A KEGG organism pathway
Organism: Bradyrhizobium sp. CCGE-LA001 (Prokaryotes > Bacteria > Alphaproteobacteria > Bradyrhizobium)
Projected from a reference pathway through KEGG orthologs, so not all of it need apply to this organism.
Only part of this genome's gene assignments is listed here.

Reactions:
- 2-Hydroxy-2,4-pentadienoate => 4-Hydroxy-2-oxopentanoate. 2-Hydroxy-2,4-pentadienoate + H2O <=> 4-Hydroxy-2-oxopentanoate (R02601, EC 4.2.1.80). Catalysed by 2-keto-4-pentenoate hydratase: BCCGELA001_12000.
- 2-Hydroxymuconate <=> gamma-Oxalocrotonate (R03966, EC 5.3.2.6). Catalysed by 4-oxalocrotonate tautomerase: BCCGELA001_06615, BCCGELA001_19385, BCCGELA001_22075, BCCGELA001_25290.

The pathway described above: Dioxin degradation - Bradyrhizobium sp. CCGE-LA001
KEGG pathway brc00621
Class: Metabolism > Xenobiotics biodegradation and metabolism
